Organism: Caenorhabditis elegans
Category: Metabolite Pathway / Metabolic

Summary:
A triglyceride (TG, triacylglycerol, TAG, or triacylglyceride) is an ester derived from glycerol and three fatty acids. Triglycerides are the main constituents of body fat in humans and other animals, as well as vegetable fat (Wikipedia). De novo biosynthesis of triglycerides is also known as the phosphatidic acid pathway. All membrane-localized enzymes are coloured dark green in the image. First, dihydroxyacetone phosphate (or glycerone phosphate) from glycolysis is used by the cytoplasmic enzyme glycerol-3-phosphate dehydrogenase [NAD(+)] to synthesize sn-glycerol 3-phosphate. Second, the mitochondrial outer membrane enzyme glycerol-3-phosphate acyltransferase esterifies an acyl-group to the sn-1 position of sn-glycerol 3-phosphate to form 1-acyl-sn-glycerol 3-phosphate (lysophosphatidic acid or LPA). The next three steps are localized to the endoplasmic reticulum membrane. The enzyme 1-acyl-sn-glycerol-3-phosphate acyltransferase converts LPA into phosphatidic acid (1,2-diacyl-sn-glycerol 3-phosphate) by esterifying an acyl-group to the sn-2 position of the glycerol backbone. Next, phosphatidate phosphatase catalyzes the conversion of phosphatidic acid into diacylglycerol. Last, the enzyme diacylglycerol O-acyltransferase synthesizes triacylglycerol from diacylglycerol and a fatty acyl-CoA.

Reactions:
1. NADH + Dihydroxyacetone phosphate + Hydrogen Ion => NAD + Glycerol 3-phosphate; catalyst: Glycerol-3-phosphate dehydrogenase [NAD(+)], cytoplasmic (gpdh-2)
2. Isopentadecanoyl-CoA + Glycerol 3-phosphate => Coenzyme A + LPA(i-15:0/0:0); catalyst: Probable glycerol-3-phosphate acyltransferase, mitochondrial (acl-6)
3. Transport: LPA(i-15:0/0:0) [Mitochondrial Outer Membrane] => LPA(i-15:0/0:0) [Endoplasmic Reticulum Membrane]
4. LPA(i-15:0/0:0) + gamma-Linolenoyl-CoA => Coenzyme A + PA(i-15:0/18:3(6Z,9Z,12Z)); catalyst: Putative 1-acyl-sn-glycerol-3-phosphate acyltransferase acl-1 (acl-1)
5. Water + PA(i-15:0/18:3(6Z,9Z,12Z)) => DG(i-15:0/18:3(6Z,9Z,12Z)/0:0) + Phosphate; catalyst: LiPIN (Mammalian lipodystrophy associated) homolog (lpin-1)
6. DG(i-15:0/18:3(6Z,9Z,12Z)/0:0) + gamma-Linolenoyl-CoA => Coenzyme A + TG(i-15:0/18:3(6Z,9Z,12Z)/18:3(6Z,9Z,12Z)); catalyst: O-acyltransferase (mboa-2)

Linked pathways:
Glycolysis via Dihydroxyacetone phosphate

Proteins:
Probable glycerol-3-phosphate dehydrogenase 2 (gpdh-2, P34517); O-acyltransferase (mboa-2, Q9NCE1); LiPIN (Mammalian lipodystrophy associated) homolog (lpin-1, Q9XXT5); Putative 1-acyl-sn-glycerol-3-phosphate acyltransferase acl-1 (acl-1, Q93841); Probable glycerol-3-phosphate acyltransferase, mitochondrial (acl-6, Q22949)

Metabolites:
Coenzyme A; DG(i-15:0/18:3(6Z,9Z,12Z)/0:0); Dihydroxyacetone phosphate; Glycerol 3-phosphate; Hydrogen Ion; Isopentadecanoyl-CoA; LPA(i-15:0/0:0); NAD; NADH; PA(i-15:0/18:3(6Z,9Z,12Z)); Phosphate; TG(i-15:0/18:3(6Z,9Z,12Z)/18:3(6Z,9Z,12Z)); Water; gamma-Linolenoyl-CoA

References:
PMID 8944226, PMID 28978773, PMID 26121959, PMID 7906398, PMID 9851916, PMID 11171173

Pathway: De Novo Triacylglycerol Biosynthesis TG(i-15:0/18:3(6Z,9Z,12Z)/18:3(6Z,9Z,12Z)) (SMP0085688, PW086707)